# Citrate cycle (TCA cycle) - Diaphorobacter sp. JS3051
KEGG pathway dis00020
Organism: Diaphorobacter sp. JS3051 (Prokaryotes > Bacteria > Betaproteobacteria > Diaphorobacter)
Projected from a reference pathway through KEGG orthologs, so not all of it need apply to this organism.
Only part of this genome's gene assignments is listed here.
Class: Metabolism > Carbohydrate metabolism

The citrate cycle (TCA cycle, Krebs cycle) is an important aerobic pathway for the final steps of the oxidation of carbohydrates and fatty acids. The cycle starts with acetyl-CoA, the activated form of acetate, derived from glycolysis and pyruvate oxidation for carbohydrates and from beta oxidation of fatty acids. The two-carbon acetyl group in acetyl-CoA is transferred to the four-carbon compound of oxaloacetate to form the six-carbon compound of citrate. In a series of reactions two carbons in citrate are oxidized to CO2 and the reaction pathway supplies NADH for use in the oxidative phosphorylation and other metabolic processes. The pathway also supplies important precursor metabolites including 2-oxoglutarate. At the end of the cycle the remaining four-carbon part is transformed back to oxaloacetate. According to the genome sequence data, many organisms seem to lack genes for the full cycle, but contain genes for specific segments.

Citrate cycle, second carbon oxidation, 2-oxoglutarate => oxaloacetate (module M00011, complete in this genome)
Step 1: 2-Oxoglutarate + Enzyme N6-(lipoyl)lysine => [Dihydrolipoyllysine-residue succinyltransferase] S-succinyldihydrolipoyllysine. Reaction R00621 then R03316 or R01700.
Step 2: [Dihydrolipoyllysine-residue succinyltransferase] S-succinyldihydrolipoyllysine <=> Succinyl-CoA + Enzyme N6-(dihydrolipoyl)lysine. Succinyl-CoA + Enzyme N6-(dihydrolipoyl)lysine <=> CoA + [Dihydrolipoyllysine-residue succinyltransferase] S-succinyldihydrolipoyllysine (R02570, EC 2.3.1.61). Catalysed by 2-oxoglutarate dehydrogenase E2 component (dihydrolipoamide succinyltransferase): odhB (I3K84_03055).
Step 3: Enzyme N6-(dihydrolipoyl)lysine <=> Enzyme N6-(lipoyl)lysine. Enzyme N6-(dihydrolipoyl)lysine + NAD+ <=> Enzyme N6-(lipoyl)lysine + NADH + H+ (R07618, EC 1.8.1.4). Catalysed by dihydrolipoyl dehydrogenase: lpdA (I3K84_03440).
Step 4: Succinyl-CoA <=> Succinate. ATP + Succinate + CoA <=> ADP + Orthophosphate + Succinyl-CoA (R00405, EC 6.2.1.5). Catalysed by succinyl-CoA synthetase alpha subunit: sucD (I3K84_13875); succinyl-CoA synthetase beta subunit: sucC (I3K84_13870).
Step 5: Succinate <=> Fumarate. Quinone + Succinate <=> Hydroquinone + Fumarate (R02164, EC 1.3.5.1). Catalysed by succinate dehydrogenase cytochrome b subunit: sdhC (I3K84_01620); succinate dehydrogenase membrane anchor subunit: sdhD (I3K84_01615).
Step 6: Fumarate <=> (S)-Malate. (S)-Malate <=> Fumarate + H2O (R01082, EC 4.2.1.2). Catalysed by fumarate hydratase, class II: fumC (I3K84_17800).
Step 7: (S)-Malate => Oxaloacetate. Reaction R00342 or R00361.

Pyruvate oxidation, pyruvate => acetyl-CoA (module M00307, complete in this genome)
Step 1: Pyruvate + Thiamin diphosphate => 2-(alpha-Hydroxyethyl)thiamine diphosphate. Pyruvate + Thiamin diphosphate <=> 2-(alpha-Hydroxyethyl)thiamine diphosphate + CO2 (R00014, EC 1.2.4.1). Catalysed by pyruvate dehydrogenase E1 component: mdeB (I3K84_02115), aceE (I3K84_03430).
Step 2: 2-(alpha-Hydroxyethyl)thiamine diphosphate + Enzyme N6-(lipoyl)lysine <=> [Dihydrolipoyllysine-residue acetyltransferase] S-acetyldihydrolipoyllysine + Thiamin diphosphate (R03270, EC 1.2.4.1). Catalysed by pyruvate dehydrogenase E1 component: mdeB, aceE.
Step 3: [Dihydrolipoyllysine-residue acetyltransferase] S-acetyldihydrolipoyllysine <=> Acetyl-CoA + Enzyme N6-(dihydrolipoyl)lysine. Acetyl-CoA + Enzyme N6-(dihydrolipoyl)lysine <=> CoA + [Dihydrolipoyllysine-residue acetyltransferase] S-acetyldihydrolipoyllysine (R02569, EC 2.3.1.12). Catalysed by pyruvate dehydrogenase E2 component (dihydrolipoyllysine-residue acetyltransferase): aceF (I3K84_03435).
Alternative to steps 1-3: Pyruvate => Acetyl-CoA. Pyruvate + CoA + NAD+ <=> Acetyl-CoA + CO2 + NADH + H+ (R00209, EC 1.2.1.104). Catalysed by pyruvate dehydrogenase E1 component: mdeB, aceE; dihydrolipoyl dehydrogenase: lpdA; pyruvate dehydrogenase E2 component (dihydrolipoyllysine-residue acetyltransferase): aceF.
Step 4: Enzyme N6-(dihydrolipoyl)lysine <=> Enzyme N6-(lipoyl)lysine. Reaction R07618 (lpdA), as in step 3 of module M00011.

Citrate cycle, first carbon oxidation, oxaloacetate => 2-oxoglutarate (module M00010, complete in this genome)
Step 1: Oxaloacetate + Acetyl-CoA <=> Citrate. Citrate + CoA <=> Acetyl-CoA + H2O + Oxaloacetate (R00351, EC 2.3.3.5). Catalysed by 2-methylcitrate synthase: prpC (I3K84_02210).
Step 2: Citrate <=> Isocitrate. Citrate <=> cis-Aconitate + H2O (R01325, EC 4.2.1.3). Catalysed by aconitate hydratase 2 / 2-methylisocitrate dehydratase: acnB (I3K84_01650). Then: Isocitrate <=> cis-Aconitate + H2O (R01900, EC 4.2.1.3). Catalysed by aconitate hydratase 2 / 2-methylisocitrate dehydratase: acnB. Alternatively: Citrate <=> Isocitrate (R01324, EC 4.2.1.3). Catalysed by aconitate hydratase 2 / 2-methylisocitrate dehydratase: acnB.
Step 3: Isocitrate => 2-Oxoglutarate. Reaction R01899 then R00268 or R00267 or R00709.

Further reactions
Oxaloacetate => Phosphoenolpyruvate. GTP + Oxaloacetate <=> GDP + Phosphoenolpyruvate + CO2 (R00431, EC 4.1.1.32). Catalysed by phosphoenolpyruvate carboxykinase (GTP): I3K84_12670.
Oxaloacetate => Phosphoenolpyruvate. ITP + Oxaloacetate <=> IDP + Phosphoenolpyruvate + CO2 (R00726, EC 4.1.1.32). Catalysed by phosphoenolpyruvate carboxykinase (GTP): I3K84_12670.

Modules complete in this genome
Citrate cycle, first carbon oxidation, oxaloacetate => 2-oxoglutarate (M00010)
Citrate cycle, second carbon oxidation, 2-oxoglutarate => oxaloacetate (M00011)
Gluconeogenesis, oxaloacetate => fructose-6P (M00003)
Pyruvate oxidation, pyruvate => acetyl-CoA (M00307)
Methylcitrate cycle (M00982)
